One subsystem of Path2Models BMID000000141947, a genome-scale metabolic model of Nocardiopsis dassonvillei (strain ATCC 23218 / DSM 43111 / IMRU 509 / JCM 7437 / NCTC 10488): 2 reactions and 3 genes.
The model assigns no subsystems; reactions are grouped by the KEGG pathway of their KEGG reaction, so a group may be only a fragment of its pathway. Arrows are two-way because the pipeline did not curate directions.

- 2 H(+) + NADH(2-) + flavin mononucleotide ⇌ FMNH2 + NAD(+) in the intracellular. FMNH2:NAD+ oxidoreductase (EC 1.5.1.-, 1.5.1.29, 1.5.1.39, 1.5.1.41, 1.5.1.42), encoded by Ndas_2450 or Ndas_3713.
- H2O + Octaketide bicyclic intermediate ⇌ 7,9,12-Octaketide intermediate 3 in the intracellular. R09305 (EC 4.-.-.-), encoded by Ndas_1240.

Genes: Ndas_2450, Ndas_3713, Ndas_1240

Subsystem: Biosynthesis of type II polyketide products